A KEGG organism pathway
Organism: Polynucleobacter sp. KF022 (Prokaryotes > Bacteria > Betaproteobacteria > Polynucleobacter)
Projected from a reference pathway through KEGG orthologs, so not all of it need apply to this organism.
Only part of this genome's gene assignments is listed here. (part 1 of 5)

Reaction sequence 1:
Step 1: Acetyl-[acyl-carrier protein] + Malonyl-[acyl-carrier protein] <=> Acetoacetyl-[acp]. Acetyl-[acyl-carrier protein] + Malonyl-[acyl-carrier protein] <=> Acetoacetyl-[acp] + CO2 + Acyl-carrier protein (R04355, EC 2.3.1.179). Catalysed by 3-oxoacyl-[acyl-carrier-protein] synthase II: fabF (PKF022_04360).
Step 2: Acetoacetyl-[acp] <=> (3R)-3-Hydroxybutanoyl-[acyl-carrier protein]. (3R)-3-Hydroxybutanoyl-[acyl-carrier protein] + NADP+ <=> Acetoacetyl-[acp] + NADPH + H+ (R04533, EC 1.1.1.100). Catalysed by 3-oxoacyl-[acyl-carrier protein] reductase: PKF022_02200.
Step 3: (3R)-3-Hydroxybutanoyl-[acyl-carrier protein] <=> But-2-enoyl-[acyl-carrier protein]. (3R)-3-Hydroxybutanoyl-[acyl-carrier protein] <=> But-2-enoyl-[acyl-carrier protein] + H2O (R04428, EC 4.2.1.59). Catalysed by 3-hydroxyacyl-[acyl-carrier-protein] dehydratase: fabZ (PKF022_05740).
Step 4: But-2-enoyl-[acyl-carrier protein] <=> Butyryl-[acp]. Butyryl-[acp] + NAD+ <=> But-2-enoyl-[acyl-carrier protein] + NADH + H+ (R04429, EC 1.3.1.9). Catalysed by enoyl-[acyl-carrier protein] reductase I: fabI (PKF022_11430). Alternatively: Butyryl-[acp] + NADP+ <=> But-2-enoyl-[acyl-carrier protein] + NADPH + H+ (R04430, EC 1.3.1.10). Catalysed by enoyl-[acyl-carrier protein] reductase I: fabI.
Step 5: Butyryl-[acp] + Malonyl-[acyl-carrier protein] <=> 3-Oxohexanoyl-[acp]. Butyryl-[acp] + Malonyl-[acyl-carrier protein] <=> 3-Oxohexanoyl-[acp] + CO2 + Acyl-carrier protein (R04952, EC 2.3.1.179). Catalysed by 3-oxoacyl-[acyl-carrier-protein] synthase II: fabF.
Step 6: 3-Oxohexanoyl-[acp] <=> (3R)-3-Hydroxyhexanoyl-[acyl-carrier protein]. (3R)-3-Hydroxyhexanoyl-[acyl-carrier protein] + NADP+ <=> 3-Oxohexanoyl-[acp] + NADPH + H+ (R04953, EC 1.1.1.100). Catalysed by 3-oxoacyl-[acyl-carrier protein] reductase: PKF022_02200.
Step 7: (3R)-3-Hydroxyhexanoyl-[acyl-carrier protein] <=> trans-Hex-2-enoyl-[acp]. (3R)-3-Hydroxyhexanoyl-[acyl-carrier protein] <=> trans-Hex-2-enoyl-[acp] + H2O (R04954, EC 4.2.1.59). Catalysed by 3-hydroxyacyl-[acyl-carrier-protein] dehydratase: fabZ.
Step 8: trans-Hex-2-enoyl-[acp] <=> Hexanoyl-[acp]. Hexanoyl-[acp] + NAD+ <=> trans-Hex-2-enoyl-[acp] + NADH + H+ (R04955, EC 1.3.1.9). Catalysed by enoyl-[acyl-carrier protein] reductase I: fabI. Alternatively: Hexanoyl-[acp] + NADP+ <=> trans-Hex-2-enoyl-[acp] + NADPH + H+ (R04956, EC 1.3.1.10). Catalysed by enoyl-[acyl-carrier protein] reductase I: fabI.
Step 9: Hexanoyl-[acp] + Malonyl-[acyl-carrier protein] <=> 3-Oxooctanoyl-[acp]. Hexanoyl-[acp] + Malonyl-[acyl-carrier protein] <=> 3-Oxooctanoyl-[acp] + CO2 + Acyl-carrier protein (R04957, EC 2.3.1.179). Catalysed by 3-oxoacyl-[acyl-carrier-protein] synthase II: fabF.
Step 10: 3-Oxooctanoyl-[acp] <=> (3R)-3-Hydroxyoctanoyl-[acyl-carrier protein]. (3R)-3-Hydroxyoctanoyl-[acyl-carrier protein] + NADP+ <=> 3-Oxooctanoyl-[acp] + NADPH + H+ (R04536, EC 1.1.1.100). Catalysed by 3-oxoacyl-[acyl-carrier protein] reductase: PKF022_02200.
Step 11: (3R)-3-Hydroxyoctanoyl-[acyl-carrier protein] <=> trans-Oct-2-enoyl-[acp]. (3R)-3-Hydroxyoctanoyl-[acyl-carrier protein] <=> trans-Oct-2-enoyl-[acp] + H2O (R04537, EC 4.2.1.59). Catalysed by 3-hydroxyacyl-[acyl-carrier-protein] dehydratase: fabZ.
Step 12: trans-Oct-2-enoyl-[acp] <=> Octanoyl-[acp]. Octanoyl-[acp] + NAD+ <=> trans-Oct-2-enoyl-[acp] + NADH + H+ (R04958, EC 1.3.1.9). Catalysed by enoyl-[acyl-carrier protein] reductase I: fabI. Alternatively: Octanoyl-[acp] + NADP+ <=> trans-Oct-2-enoyl-[acp] + NADPH + H+ (R04959, EC 1.3.1.10). Catalysed by enoyl-[acyl-carrier protein] reductase I: fabI.
Step 13: Octanoyl-[acp] + Malonyl-[acyl-carrier protein] <=> 3-Oxodecanoyl-[acp]. Octanoyl-[acp] + Malonyl-[acyl-carrier protein] <=> 3-Oxodecanoyl-[acp] + CO2 + Acyl-carrier protein (R04960, EC 2.3.1.179). Catalysed by 3-oxoacyl-[acyl-carrier-protein] synthase II: fabF.
Step 14: 3-Oxodecanoyl-[acp] <=> (3R)-3-Hydroxydecanoyl-[acyl-carrier protein]. (3R)-3-Hydroxydecanoyl-[acyl-carrier protein] + NADP+ <=> 3-Oxodecanoyl-[acp] + NADPH (R04534, EC 1.1.1.100). Catalysed by 3-oxoacyl-[acyl-carrier protein] reductase: PKF022_02200.
Step 15: (3R)-3-Hydroxydecanoyl-[acyl-carrier protein] <=> trans-Dec-2-enoyl-[acp]. (3R)-3-Hydroxydecanoyl-[acyl-carrier protein] <=> trans-Dec-2-enoyl-[acp] + H2O (R04535, EC 4.2.1.59). Catalysed by 3-hydroxyacyl-[acyl-carrier-protein] dehydratase: fabZ.
Step 16: trans-Dec-2-enoyl-[acp] <=> Decanoyl-[acp]. Decanoyl-[acp] + NAD+ <=> trans-Dec-2-enoyl-[acp] + NADH + H+ (R04961, EC 1.3.1.9). Catalysed by enoyl-[acyl-carrier protein] reductase I: fabI. Alternatively: Decanoyl-[acp] + NADP+ <=> trans-Dec-2-enoyl-[acp] + NADPH + H+ (R04962, EC 1.3.1.10). Catalysed by enoyl-[acyl-carrier protein] reductase I: fabI.
Step 17: Decanoyl-[acp] + Malonyl-[acyl-carrier protein] <=> 3-Oxododecanoyl-[acp]. Decanoyl-[acp] + Malonyl-[acyl-carrier protein] <=> 3-Oxododecanoyl-[acp] + CO2 + Acyl-carrier protein (R04963, EC 2.3.1.179). Catalysed by 3-oxoacyl-[acyl-carrier-protein] synthase II: fabF.
Step 18: 3-Oxododecanoyl-[acp] <=> (3R)-3-Hydroxydodecanoyl-[acyl-carrier protein]. (3R)-3-Hydroxydodecanoyl-[acyl-carrier protein] + NADP+ <=> 3-Oxododecanoyl-[acp] + NADPH + H+ (R04964, EC 1.1.1.100). Catalysed by 3-oxoacyl-[acyl-carrier protein] reductase: PKF022_02200.
Step 19: (3R)-3-Hydroxydodecanoyl-[acyl-carrier protein] <=> trans-Dodec-2-enoyl-[acp]. (3R)-3-Hydroxydodecanoyl-[acyl-carrier protein] <=> trans-Dodec-2-enoyl-[acp] + H2O (R04965, EC 4.2.1.59). Catalysed by 3-hydroxyacyl-[acyl-carrier-protein] dehydratase: fabZ.
Step 20: trans-Dodec-2-enoyl-[acp] <=> Dodecanoyl-[acyl-carrier protein]. Dodecanoyl-[acyl-carrier protein] + NAD+ <=> trans-Dodec-2-enoyl-[acp] + NADH + H+ (R04724, EC 1.3.1.9). Catalysed by enoyl-[acyl-carrier protein] reductase I: fabI. Alternatively: Dodecanoyl-[acyl-carrier protein] + NADP+ <=> trans-Dodec-2-enoyl-[acp] + NADPH + H+ (R04725, EC 1.3.1.10). Catalysed by enoyl-[acyl-carrier protein] reductase I: fabI.
Step 21: Dodecanoyl-[acyl-carrier protein] + Malonyl-[acyl-carrier protein] <=> 3-Oxotetradecanoyl-[acp]. Dodecanoyl-[acyl-carrier protein] + Malonyl-[acyl-carrier protein] <=> 3-Oxotetradecanoyl-[acp] + CO2 + Acyl-carrier protein (R04726, EC 2.3.1.179). Catalysed by 3-oxoacyl-[acyl-carrier-protein] synthase II: fabF.
Step 22: 3-Oxotetradecanoyl-[acp] <=> (3R)-3-Hydroxytetradecanoyl-[acyl-carrier protein]. (3R)-3-Hydroxytetradecanoyl-[acyl-carrier protein] + NADP+ <=> 3-Oxotetradecanoyl-[acp] + NADPH + H+ (R04566, EC 1.1.1.100). Catalysed by 3-oxoacyl-[acyl-carrier protein] reductase: PKF022_02200.
Step 23: (3R)-3-Hydroxytetradecanoyl-[acyl-carrier protein] <=> trans-Tetradec-2-enoyl-[acp]. (3R)-3-Hydroxytetradecanoyl-[acyl-carrier protein] <=> trans-Tetradec-2-enoyl-[acp] + H2O (R04568, EC 4.2.1.59). Catalysed by 3-hydroxyacyl-[acyl-carrier-protein] dehydratase: fabZ.
Step 24: trans-Tetradec-2-enoyl-[acp] <=> Tetradecanoyl-[acp]. Tetradecanoyl-[acp] + NAD+ <=> trans-Tetradec-2-enoyl-[acp] + NADH + H+ (R04966, EC 1.3.1.9). Catalysed by enoyl-[acyl-carrier protein] reductase I: fabI. Alternatively: Tetradecanoyl-[acp] + NADP+ <=> trans-Tetradec-2-enoyl-[acp] + NADPH + H+ (R04967, EC 1.3.1.10). Catalysed by enoyl-[acyl-carrier protein] reductase I: fabI.
Step 25: Tetradecanoyl-[acp] + Malonyl-[acyl-carrier protein] <=> 3-Oxohexadecanoyl-[acp]. Tetradecanoyl-[acp] + Malonyl-[acyl-carrier protein] <=> 3-Oxohexadecanoyl-[acp] + CO2 + Acyl-carrier protein (R04968, EC 2.3.1.179). Catalysed by 3-oxoacyl-[acyl-carrier-protein] synthase II: fabF.
Step 26: 3-Oxohexadecanoyl-[acp] <=> (3R)-3-Hydroxypalmitoyl-[acyl-carrier protein]. (3R)-3-Hydroxypalmitoyl-[acyl-carrier protein] + NADP+ <=> 3-Oxohexadecanoyl-[acp] + NADPH + H+ (R04543, EC 1.1.1.100). Catalysed by 3-oxoacyl-[acyl-carrier protein] reductase: PKF022_02200.
Step 27: (3R)-3-Hydroxypalmitoyl-[acyl-carrier protein] <=> trans-Hexadec-2-enoyl-[acp]. (3R)-3-Hydroxypalmitoyl-[acyl-carrier protein] <=> trans-Hexadec-2-enoyl-[acp] + H2O (R04544, EC 4.2.1.59). Catalysed by 3-hydroxyacyl-[acyl-carrier-protein] dehydratase: fabZ.
Step 28: trans-Hexadec-2-enoyl-[acp] <=> Hexadecanoyl-[acp]. Hexadecanoyl-[acp] + NAD+ <=> trans-Hexadec-2-enoyl-[acp] + NADH + H+ (R04969, EC 1.3.1.9). Catalysed by enoyl-[acyl-carrier protein] reductase I: fabI. Alternatively: Hexadecanoyl-[acp] + NADP+ <=> trans-Hexadec-2-enoyl-[acp] + NADPH + H+ (R04970, EC 1.3.1.10). Catalysed by enoyl-[acyl-carrier protein] reductase I: fabI.

Reaction sequence 2 (genes listed for only part of it):
Step 1: GTP <=> Formamidopyrimidine nucleoside triphosphate. GTP + H2O <=> Formamidopyrimidine nucleoside triphosphate (R00428, EC 3.5.4.16). Catalysed by GTP cyclohydrolase IA: folE (PKF022_03060); GTP cyclohydrolase IB: folE2 (PKF022_15160).
Step 2: Formamidopyrimidine nucleoside triphosphate <=> 2,5-Diaminopyrimidine nucleoside triphosphate. Formamidopyrimidine nucleoside triphosphate + H2O <=> 2,5-Diaminopyrimidine nucleoside triphosphate + Formate (R05046, EC 3.5.4.16). Catalysed by GTP cyclohydrolase IA: folE; GTP cyclohydrolase IB: folE2.
Step 3: 2,5-Diaminopyrimidine nucleoside triphosphate <=> 2,5-Diamino-6-(5'-triphosphoryl-3',4'-trihydroxy-2'-oxopentyl)-amino-4-oxopyrimidine (R05048, EC 3.5.4.16). Catalysed by GTP cyclohydrolase IA: folE; GTP cyclohydrolase IB: folE2.
Step 4: 2,5-Diamino-6-(5'-triphosphoryl-3',4'-trihydroxy-2'-oxopentyl)-amino-4-oxopyrimidine <=> 7,8-Dihydroneopterin 3'-triphosphate. 7,8-Dihydroneopterin 3'-triphosphate + H2O <=> 2,5-Diamino-6-(5'-triphosphoryl-3',4'-trihydroxy-2'-oxopentyl)-amino-4-oxopyrimidine (R04639, EC 3.5.4.16). Catalysed by GTP cyclohydrolase IA: folE; GTP cyclohydrolase IB: folE2.
Step 5: 7,8-Dihydroneopterin 3'-triphosphate <=> Dihydroneopterin phosphate. 7,8-Dihydroneopterin 3'-triphosphate + H2O <=> Dihydroneopterin phosphate + Diphosphate (R04638, EC 3.6.1.67). Catalysed by dihydroneopterin triphosphate diphosphatase: ntpA (PKF022_16910).
Step 6: Dihydroneopterin phosphate <=> 7,8-Dihydroneopterin. Reaction R04621.
Step 7: 7,8-Dihydroneopterin <=> 6-(Hydroxymethyl)-7,8-dihydropterin. 7,8-Dihydroneopterin <=> Glycolaldehyde + 6-(Hydroxymethyl)-7,8-dihydropterin (R03504, EC 4.1.2.25). Catalysed by 7,8-dihydroneopterin aldolase/epimerase/oxygenase: folB (PKF022_17930).
Step 8: 6-(Hydroxymethyl)-7,8-dihydropterin <=> 6-Hydroxymethyl-7,8-dihydropterin diphosphate. ATP + 6-(Hydroxymethyl)-7,8-dihydropterin <=> AMP + 6-Hydroxymethyl-7,8-dihydropterin diphosphate (R03503, EC 2.7.6.3). Catalysed by 2-amino-4-hydroxy-6-hydroxymethyldihydropteridine diphosphokinase: folK (PKF022_15770).
Step 9: From the product of step 7: 6-(Hydroxymethyl)-7,8-dihydropterin <=> Dihydropteroate. 6-(Hydroxymethyl)-7,8-dihydropterin + 4-Aminobenzoate <=> Dihydropteroate + H2O (R03066, EC 2.5.1.15). Catalysed by dihydropteroate synthase: folP (PKF022_10010).
Step 10: From the product of step 8: 6-Hydroxymethyl-7,8-dihydropterin diphosphate <=> Dihydropteroate. 6-Hydroxymethyl-7,8-dihydropterin diphosphate + 4-Aminobenzoate <=> Diphosphate + Dihydropteroate (R03067, EC 2.5.1.15). Catalysed by dihydropteroate synthase: folP.
Step 11: Dihydropteroate <=> Dihydrofolate. ATP + Dihydropteroate + L-Glutamate <=> ADP + Orthophosphate + Dihydrofolate (R02237, EC 6.3.2.12, 6.3.2.17). Catalysed by dihydrofolate synthase / folylpolyglutamate synthase: folC (PKF022_08070).
Step 12: Dihydrofolate <=> Tetrahydrofolate. Tetrahydrofolate + NAD+ <=> Dihydrofolate + NADH + H+ (R00936, EC 1.5.1.3). Catalysed by dihydrofolate reductase: folA (PKF022_04130). Alternatively: Tetrahydrofolate + NADP+ <=> Dihydrofolate + NADPH + H+ (R00939, EC 1.5.1.3). Catalysed by dihydrofolate reductase: folA.

Reaction sequence 3:
Step 1: Pyruvate <=> (S)-2-Acetolactate. (S)-2-Acetolactate + CO2 <=> 2 Pyruvate (R00226, EC 2.2.1.6). Catalysed by acetolactate synthase I/II/III large subunit: ilvB (PKF022_10500); acetolactate synthase I/III small subunit: ilvH (PKF022_10490).
Step 2: (S)-2-Acetolactate <=> 3-Hydroxy-3-methyl-2-oxobutanoic acid (R05071, EC 1.1.1.86). Catalysed by ketol-acid reductoisomerase: ilvC (PKF022_10480).
Step 3: 3-Hydroxy-3-methyl-2-oxobutanoic acid => (R)-2,3-Dihydroxy-3-methylbutanoate. (R)-2,3-Dihydroxy-3-methylbutanoate + NADP+ <=> 3-Hydroxy-3-methyl-2-oxobutanoic acid + NADPH + H+ (R04440, EC 1.1.1.86). Catalysed by ketol-acid reductoisomerase: ilvC.
Alternative to steps 2-3: (S)-2-Acetolactate => (R)-2,3-Dihydroxy-3-methylbutanoate. (R)-2,3-Dihydroxy-3-methylbutanoate + NADP+ <=> (S)-2-Acetolactate + NADPH + H+ (R04439, EC 1.1.1.86). Catalysed by ketol-acid reductoisomerase: ilvC.
Step 4: (R)-2,3-Dihydroxy-3-methylbutanoate <=> 3-Methyl-2-oxobutanoic acid. (R)-2,3-Dihydroxy-3-methylbutanoate <=> 3-Methyl-2-oxobutanoic acid + H2O (R04441, EC 4.2.1.9). Catalysed by dihydroxy-acid dehydratase: ilvD_2 (PKF022_12210).
Step 5: 3-Methyl-2-oxobutanoic acid <=> L-Valine. L-Valine + 2-Oxoglutarate <=> 3-Methyl-2-oxobutanoic acid + L-Glutamate (R01214, EC 2.6.1.42). Catalysed by branched-chain amino acid aminotransferase: ilvE (PKF022_16270).
Step 6: New starting compound: 2-Oxobutanoate <=> (S)-2-Aceto-2-hydroxybutanoate. Pyruvate + 2-Oxobutanoate <=> (S)-2-Aceto-2-hydroxybutanoate + CO2 (R08648, EC 2.2.1.6). Catalysed by acetolactate synthase I/II/III large subunit: ilvB; acetolactate synthase I/III small subunit: ilvH.
Step 7: (S)-2-Aceto-2-hydroxybutanoate <=> (R)-3-Hydroxy-3-methyl-2-oxopentanoate (R05069, EC 1.1.1.86). Catalysed by ketol-acid reductoisomerase: ilvC.
Step 8: (R)-3-Hydroxy-3-methyl-2-oxopentanoate => (R)-2,3-Dihydroxy-3-methylpentanoate. (R)-2,3-Dihydroxy-3-methylpentanoate + NADP+ <=> (R)-3-Hydroxy-3-methyl-2-oxopentanoate + NADPH + H+ (R05068, EC 1.1.1.86). Catalysed by ketol-acid reductoisomerase: ilvC.
Step 9: (R)-2,3-Dihydroxy-3-methylpentanoate <=> (S)-3-Methyl-2-oxopentanoic acid. (R)-2,3-Dihydroxy-3-methylpentanoate <=> (S)-3-Methyl-2-oxopentanoic acid + H2O (R05070, EC 4.2.1.9). Catalysed by dihydroxy-acid dehydratase: ilvD_2.
Step 10: (S)-3-Methyl-2-oxopentanoic acid <=> L-Isoleucine. L-Isoleucine + 2-Oxoglutarate <=> (S)-3-Methyl-2-oxopentanoic acid + L-Glutamate (R02199, EC 2.6.1.42). Catalysed by branched-chain amino acid aminotransferase: ilvE.

Reaction sequence 4:
Step 1: 5-Phospho-alpha-D-ribose 1-diphosphate + L-Glutamine <=> 5-Phosphoribosylamine. 5-Phosphoribosylamine + Diphosphate + L-Glutamate <=> L-Glutamine + 5-Phospho-alpha-D-ribose 1-diphosphate + H2O (R01072, EC 2.4.2.14). Catalysed by amidophosphoribosyltransferase: purF (PKF022_08100).
Step 2: 5-Phosphoribosylamine <=> 5'-Phosphoribosylglycinamide. ATP + 5-Phosphoribosylamine + Glycine <=> ADP + Orthophosphate + 5'-Phosphoribosylglycinamide (R04144, EC 6.3.4.13). Catalysed by phosphoribosylamine---glycine ligase: purD (PKF022_12810).
Step 3: 5'-Phosphoribosylglycinamide <=> 5'-Phosphoribosyl-N-formylglycinamide. 10-Formyltetrahydrofolate + 5'-Phosphoribosylglycinamide <=> Tetrahydrofolate + 5'-Phosphoribosyl-N-formylglycinamide (R04325, EC 2.1.2.2). Catalysed by phosphoribosylglycinamide formyltransferase 1: purN (PKF022_15510).
Step 4: 5'-Phosphoribosyl-N-formylglycinamide <=> 2-(Formamido)-N1-(5'-phosphoribosyl)acetamidine. ATP + 5'-Phosphoribosyl-N-formylglycinamide + L-Glutamine + H2O <=> ADP + Orthophosphate + 2-(Formamido)-N1-(5'-phosphoribosyl)acetamidine + L-Glutamate (R04463, EC 6.3.5.3). Catalysed by phosphoribosylformylglycinamidine synthase: purL (PKF022_09560).
Step 5: 2-(Formamido)-N1-(5'-phosphoribosyl)acetamidine <=> Aminoimidazole ribotide. ATP + 2-(Formamido)-N1-(5'-phosphoribosyl)acetamidine <=> ADP + Orthophosphate + Aminoimidazole ribotide (R04208, EC 6.3.3.1). Catalysed by phosphoribosylformylglycinamidine cyclo-ligase: purM (PKF022_15720).
Step 6: Aminoimidazole ribotide <=> 5-Carboxyamino-1-(5-phospho-D-ribosyl)imidazole. ATP + Aminoimidazole ribotide + HCO3- <=> ADP + Orthophosphate + 5-Carboxyamino-1-(5-phospho-D-ribosyl)imidazole (R07404, EC 6.3.4.18). Catalysed by 5-(carboxyamino)imidazole ribonucleotide synthase: purK (PKF022_16210).
Step 7: 5-Carboxyamino-1-(5-phospho-D-ribosyl)imidazole <=> 1-(5-Phospho-D-ribosyl)-5-amino-4-imidazolecarboxylate (R07405, EC 5.4.99.18). Catalysed by 5-(carboxyamino)imidazole ribonucleotide mutase: purE (PKF022_16220).
Step 8: 1-(5-Phospho-D-ribosyl)-5-amino-4-imidazolecarboxylate <=> 1-(5'-Phosphoribosyl)-5-amino-4-(N-succinocarboxamide)-imidazole. ATP + 1-(5-Phospho-D-ribosyl)-5-amino-4-imidazolecarboxylate + L-Aspartate <=> ADP + Orthophosphate + 1-(5'-Phosphoribosyl)-5-amino-4-(N-succinocarboxamide)-imidazole (R04591, EC 6.3.2.6). Catalysed by phosphoribosylaminoimidazole-succinocarboxamide synthase: purC (PKF022_16230).
Step 9: 1-(5'-Phosphoribosyl)-5-amino-4-(N-succinocarboxamide)-imidazole <=> 1-(5'-Phosphoribosyl)-5-amino-4-imidazolecarboxamide. 1-(5'-Phosphoribosyl)-5-amino-4-(N-succinocarboxamide)-imidazole <=> Fumarate + 1-(5'-Phosphoribosyl)-5-amino-4-imidazolecarboxamide (R04559, EC 4.3.2.2). Catalysed by adenylosuccinate lyase: purB (PKF022_16050).
Step 10: 1-(5'-Phosphoribosyl)-5-amino-4-imidazolecarboxamide <=> 1-(5'-Phosphoribosyl)-5-formamido-4-imidazolecarboxamide. 10-Formyltetrahydrofolate + 1-(5'-Phosphoribosyl)-5-amino-4-imidazolecarboxamide <=> Tetrahydrofolate + 1-(5'-Phosphoribosyl)-5-formamido-4-imidazolecarboxamide (R04560, EC 2.1.2.3). Catalysed by phosphoribosylaminoimidazolecarboxamide formyltransferase / IMP cyclohydrolase: purH (PKF022_16770).
Step 11: 1-(5'-Phosphoribosyl)-5-formamido-4-imidazolecarboxamide <=> IMP. IMP + H2O <=> 1-(5'-Phosphoribosyl)-5-formamido-4-imidazolecarboxamide (R01127, EC 3.5.4.10). Catalysed by phosphoribosylaminoimidazolecarboxamide formyltransferase / IMP cyclohydrolase: purH.

Reaction sequence 5 (genes listed for only part of it):
Step 1: 5-Phospho-alpha-D-ribose 1-diphosphate <=> 1-(5-Phospho-D-ribosyl)-ATP. 1-(5-Phospho-D-ribosyl)-ATP + Diphosphate <=> ATP + 5-Phospho-alpha-D-ribose 1-diphosphate (R01071, EC 2.4.2.17). Catalysed by ATP phosphoribosyltransferase: hisG (PKF022_01020); ATP phosphoribosyltransferase regulatory subunit: hisZ (PKF022_07350).
Step 2: 1-(5-Phospho-D-ribosyl)-ATP <=> Phosphoribosyl-AMP. 1-(5-Phospho-D-ribosyl)-ATP + H2O <=> Phosphoribosyl-AMP + Diphosphate (R04035, EC 3.6.1.31). Catalysed by phosphoribosyl-ATP pyrophosphohydrolase: hisE (PKF022_01100).
Step 3: Phosphoribosyl-AMP <=> 5-(5-Phospho-D-ribosylaminoformimino)-1-(5-phosphoribosyl)-imidazole-4-carboxamide. Phosphoribosyl-AMP + H2O <=> 5-(5-Phospho-D-ribosylaminoformimino)-1-(5-phosphoribosyl)-imidazole-4-carboxamide (R04037, EC 3.5.4.19). Catalysed by phosphoribosyl-AMP cyclohydrolase: hisI (PKF022_01090).
Step 4: 5-(5-Phospho-D-ribosylaminoformimino)-1-(5-phosphoribosyl)-imidazole-4-carboxamide <=> N-(5'-Phospho-D-1'-ribulosylformimino)-5-amino-1-(5''-phospho-D-ribosyl)-4-imidazolecarboxamide (R04640, EC 5.3.1.16). Catalysed by phosphoribosylformimino-5-aminoimidazole carboxamide ribotide isomerase: hisA (PKF022_01070).
Step 5: N-(5'-Phospho-D-1'-ribulosylformimino)-5-amino-1-(5''-phospho-D-ribosyl)-4-imidazolecarboxamide <=> D-erythro-1-(Imidazol-4-yl)glycerol 3-phosphate. N-(5'-Phospho-D-1'-ribulosylformimino)-5-amino-1-(5''-phospho-D-ribosyl)-4-imidazolecarboxamide + L-Glutamine <=> D-erythro-1-(Imidazol-4-yl)glycerol 3-phosphate + 1-(5'-Phosphoribosyl)-5-amino-4-imidazolecarboxamide + L-Glutamate (R04558, EC 4.3.2.10). Catalysed by imidazole glycerol-phosphate synthase subunit HisF: hisF (PKF022_01080); imidazole glycerol-phosphate synthase subunit HisH: hisH (PKF022_01060).
Step 6: D-erythro-1-(Imidazol-4-yl)glycerol 3-phosphate <=> 3-(Imidazol-4-yl)-2-oxopropyl phosphate. D-erythro-1-(Imidazol-4-yl)glycerol 3-phosphate <=> 3-(Imidazol-4-yl)-2-oxopropyl phosphate + H2O (R03457, EC 4.2.1.19). Catalysed by imidazoleglycerol-phosphate dehydratase: hisB (PKF022_01050).
Step 7: 3-(Imidazol-4-yl)-2-oxopropyl phosphate <=> L-Histidinol phosphate. L-Histidinol phosphate + 2-Oxoglutarate <=> 3-(Imidazol-4-yl)-2-oxopropyl phosphate + L-Glutamate (R03243, EC 2.6.1.9). Catalysed by histidinol-phosphate aminotransferase: hisC (PKF022_01040), hisC2 (PKF022_13720).
Step 8: L-Histidinol phosphate <=> L-Histidinol. Reaction R03013.
Step 9: L-Histidinol <=> L-Histidinal. L-Histidinol + NAD+ <=> L-Histidinal + NADH + H+ (R03012, EC 1.1.1.23). Catalysed by histidinol dehydrogenase: hisD (PKF022_01030).
Step 10: L-Histidinal <=> L-Histidine. L-Histidinal + H2O + NAD+ <=> L-Histidine + NADH + H+ (R01163, EC 1.1.1.23). Catalysed by histidinol dehydrogenase: hisD.

Reaction sequence 6:
Step 1: Oxaloacetate <=> Phosphoenolpyruvate. GTP + Oxaloacetate <=> GDP + Phosphoenolpyruvate + CO2 (R00431, EC 4.1.1.32). Catalysed by phosphoenolpyruvate carboxykinase (GTP): pckG (PKF022_18590). Alternatively: ITP + Oxaloacetate <=> IDP + Phosphoenolpyruvate + CO2 (R00726, EC 4.1.1.32). Catalysed by phosphoenolpyruvate carboxykinase (GTP): pckG.
Step 2: Phosphoenolpyruvate <=> 2-Phospho-D-glycerate. 2-Phospho-D-glycerate <=> Phosphoenolpyruvate + H2O (R00658, EC 4.2.1.11). Catalysed by enolase 1/2/3: eno (PKF022_09610).
Step 3: 2-Phospho-D-glycerate <=> 3-Phospho-D-glycerate (R01518, EC 5.4.2.11). Catalysed by 2,3-bisphosphoglycerate-dependent phosphoglycerate mutase: gpmA (PKF022_17480); 2,3-bisphosphoglycerate-dependent phosphoglycerate mutase: gpmB (PKF022_18390).
Step 4: 3-Phospho-D-glycerate <=> 3-Phospho-D-glyceroyl phosphate. ATP + 3-Phospho-D-glycerate <=> ADP + 3-Phospho-D-glyceroyl phosphate (R01512, EC 2.7.2.3). Catalysed by phosphoglycerate kinase: pgk (PKF022_16260).
Step 5: 3-Phospho-D-glyceroyl phosphate <=> D-Glyceraldehyde 3-phosphate. D-Glyceraldehyde 3-phosphate + Orthophosphate + NAD+ <=> 3-Phospho-D-glyceroyl phosphate + NADH + H+ (R01061, EC 1.2.1.12). Catalysed by glyceraldehyde 3-phosphate dehydrogenase (phosphorylating): hexC (PKF022_02340).
Step 6: D-Glyceraldehyde 3-phosphate <=> Glycerone phosphate (R01015, EC 5.3.1.1). Catalysed by triosephosphate isomerase (TIM): tpiA (PKF022_10400).
Step 7: Glycerone phosphate + D-Glyceraldehyde 3-phosphate <=> D-Fructose 1,6-bisphosphate. D-Fructose 1,6-bisphosphate <=> Glycerone phosphate + D-Glyceraldehyde 3-phosphate (R01068, EC 4.1.2.13). Catalysed by fructose-bisphosphate aldolase, class II: cbbA (PKF022_16240).
Step 8: D-Fructose 1,6-bisphosphate <=> D-Fructose 6-phosphate. D-Fructose 1,6-bisphosphate + H2O <=> D-Fructose 6-phosphate + Orthophosphate (R00762, EC 3.1.3.11). Catalysed by fructose-1,6-bisphosphatase I: fbp (PKF022_12340).

Reaction sequence 7 (genes listed for only part of it):
Step 1: L-Glutamate <=> L-Glutamyl-tRNA(Glu). tRNA(Glu) + L-Glutamate + ATP <=> L-Glutamyl-tRNA(Glu) + Diphosphate + AMP (R05578, EC 6.1.1.17). Catalysed by glutamyl-tRNA synthetase: gltX (PKF022_09640).
Step 2: L-Glutamyl-tRNA(Glu) <=> (S)-4-Amino-5-oxopentanoate. L-Glutamyl-tRNA(Glu) + NADPH + H+ <=> (S)-4-Amino-5-oxopentanoate + tRNA(Glu) + NADP+ (R04109, EC 1.2.1.70). Catalysed by glutamyl-tRNA reductase: hemA (PKF022_01380).
Step 3: (S)-4-Amino-5-oxopentanoate <=> 5-Aminolevulinate. 5-Aminolevulinate <=> (S)-4-Amino-5-oxopentanoate (R02272, EC 5.4.3.8). Catalysed by glutamate-1-semialdehyde 2,1-aminomutase: hemL (PKF022_02450).
Step 4: 5-Aminolevulinate <=> Porphobilinogen. 2 5-Aminolevulinate <=> Porphobilinogen + 2 H2O (R00036, EC 4.2.1.24). Catalysed by porphobilinogen synthase: hemB (PKF022_00790).
Step 5: Porphobilinogen <=> Hydroxymethylbilane. 4 Porphobilinogen + H2O <=> Hydroxymethylbilane + 4 Ammonia (R00084, EC 2.5.1.61). Catalysed by hydroxymethylbilane synthase: hemC (PKF022_12470).
Step 6: Hydroxymethylbilane <=> Uroporphyrinogen III. Reaction R03165.
Step 7: Uroporphyrinogen III <=> Coproporphyrinogen III. Uroporphyrinogen III <=> Coproporphyrinogen III + 4 CO2 (R03197, EC 4.1.1.37). Catalysed by uroporphyrinogen decarboxylase: hemE (PKF022_00250).
Step 8: Coproporphyrinogen III <=> Protoporphyrinogen IX. Coproporphyrinogen III + Oxygen <=> Protoporphyrinogen IX + 2 CO2 + 2 H2O (R03220, EC 1.3.3.3). Catalysed by coproporphyrinogen III oxidase: hemF (PKF022_12820). Alternatively: Coproporphyrinogen III + 2 S-Adenosyl-L-methionine <=> Protoporphyrinogen IX + 2 CO2 + 2 L-Methionine + 2 5'-Deoxyadenosine (R06895, EC 1.3.98.3). Catalysed by oxygen-independent coproporphyrinogen III oxidase: hemN (PKF022_11650).
Step 9: Protoporphyrinogen IX <=> Protoporphyrin. Reaction R03222 or R09489 or R12605.
Step 10: Protoporphyrin <=> Heme. Protoporphyrin + Fe2+ <=> Heme + 2 H+ (R00310, EC 4.98.1.1). Catalysed by protoporphyrin/coproporphyrin ferrochelatase: hemH (PKF022_15820).

Reaction sequence 8:
Step 1: ADP <=> dADP. dADP + Thioredoxin disulfide + H2O <=> Thioredoxin + ADP (R02017, EC 1.17.4.1). Catalysed by ribonucleoside-diphosphate reductase alpha chain: nrdA (PKF022_02100); ribonucleoside-diphosphate reductase beta chain: nrdB (PKF022_02110).
Step 2: dADP <=> dATP. ATP + dADP <=> ADP + dATP (R01137, EC 2.7.4.6). Catalysed by nucleoside-diphosphate kinase: ndk (PKF022_07240).
Step 3: New starting compound: GDP <=> dGDP. dGDP + Thioredoxin disulfide + H2O <=> GDP + Thioredoxin (R02019, EC 1.17.4.1). Catalysed by ribonucleoside-diphosphate reductase alpha chain: nrdA; ribonucleoside-diphosphate reductase beta chain: nrdB.
Step 4: dGDP <=> dGTP. ATP + dGDP <=> ADP + dGTP (R01857, EC 2.7.4.6). Catalysed by nucleoside-diphosphate kinase: ndk.
Step 5: New starting compound: CDP <=> dCDP. dCDP + Thioredoxin disulfide + H2O <=> Thioredoxin + CDP (R02024, EC 1.17.4.1). Catalysed by ribonucleoside-diphosphate reductase alpha chain: nrdA; ribonucleoside-diphosphate reductase beta chain: nrdB.
Step 6: dCDP <=> dCTP. ATP + dCDP <=> ADP + dCTP (R02326, EC 2.7.4.6). Catalysed by nucleoside-diphosphate kinase: ndk.
Step 7: New starting compound: UDP <=> dUDP. dUDP + Thioredoxin disulfide + H2O <=> Thioredoxin + UDP (R02018, EC 1.17.4.1). Catalysed by ribonucleoside-diphosphate reductase alpha chain: nrdA; ribonucleoside-diphosphate reductase beta chain: nrdB.
Step 8: dUDP <=> dUTP. ATP + dUDP <=> ADP + dUTP (R02331, EC 2.7.4.6). Catalysed by nucleoside-diphosphate kinase: ndk.

Reaction sequence 9 (genes listed for only part of it):
Step 1: L-Aspartate <=> 4-Phospho-L-aspartate. Reaction R00480.
Step 2: 4-Phospho-L-aspartate <=> L-Aspartate 4-semialdehyde. L-Aspartate 4-semialdehyde + Orthophosphate + NADP+ <=> 4-Phospho-L-aspartate + NADPH + H+ (R02291, EC 1.2.1.11). Catalysed by aspartate-semialdehyde dehydrogenase: asd (PKF022_08000).
Step 3: L-Aspartate 4-semialdehyde <=> (2S,4S)-4-Hydroxy-2,3,4,5-tetrahydrodipicolinate. Reaction R10147.
Step 4: (2S,4S)-4-Hydroxy-2,3,4,5-tetrahydrodipicolinate <=> 2,3,4,5-Tetrahydrodipicolinate. 2,3,4,5-Tetrahydrodipicolinate + NAD+ + H2O <=> (2S,4S)-4-Hydroxy-2,3,4,5-tetrahydrodipicolinate + NADH + H+ (R04198, EC 1.17.1.8). Catalysed by 4-hydroxy-tetrahydrodipicolinate reductase: dapB (PKF022_02370). Alternatively: 2,3,4,5-Tetrahydrodipicolinate + NADP+ + H2O <=> (2S,4S)-4-Hydroxy-2,3,4,5-tetrahydrodipicolinate + NADPH + H+ (R04199, EC 1.17.1.8). Catalysed by 4-hydroxy-tetrahydrodipicolinate reductase: dapB.
Step 5: 2,3,4,5-Tetrahydrodipicolinate <=> N-Succinyl-2-L-amino-6-oxoheptanedioate. Succinyl-CoA + 2,3,4,5-Tetrahydrodipicolinate + H2O <=> CoA + N-Succinyl-2-L-amino-6-oxoheptanedioate (R04365, EC 2.3.1.117). Catalysed by 2,3,4,5-tetrahydropyridine-2,6-dicarboxylate N-succinyltransferase: dapD (PKF022_05540).
Step 6: N-Succinyl-2-L-amino-6-oxoheptanedioate <=> N-Succinyl-LL-2,6-diaminoheptanedioate. N-Succinyl-LL-2,6-diaminoheptanedioate + 2-Oxoglutarate <=> N-Succinyl-2-L-amino-6-oxoheptanedioate + L-Glutamate (R04475, EC 2.6.1.17). Catalysed by acetylornithine/N-succinyldiaminopimelate aminotransferase: argD (PKF022_15380).
Step 7: N-Succinyl-LL-2,6-diaminoheptanedioate <=> LL-2,6-Diaminoheptanedioate. N-Succinyl-LL-2,6-diaminoheptanedioate + H2O <=> Succinate + LL-2,6-Diaminoheptanedioate (R02734, EC 3.5.1.18). Catalysed by succinyl-diaminopimelate desuccinylase: dapE (PKF022_05530).
Step 8: LL-2,6-Diaminoheptanedioate <=> meso-2,6-Diaminoheptanedioate (R02735, EC 5.1.1.7). Catalysed by diaminopimelate epimerase: dapF (PKF022_18050).
Step 9: meso-2,6-Diaminoheptanedioate <=> L-Lysine. meso-2,6-Diaminoheptanedioate <=> L-Lysine + CO2 (R00451, EC 4.1.1.20). Catalysed by diaminopimelate decarboxylase: lysA (PKF022_00820).

Reaction sequence 10:
Step 1: Oxaloacetate + Acetyl-CoA <=> Citrate. Citrate + CoA <=> Acetyl-CoA + H2O + Oxaloacetate (R00351, EC 2.3.3.1). Catalysed by citrate synthase: gltA (PKF022_07950).
Step 2: Citrate <=> Isocitrate. Citrate <=> cis-Aconitate + H2O (R01325, EC 4.2.1.3). Catalysed by aconitate hydratase 2 / 2-methylisocitrate dehydratase: acnB (PKF022_09580). Then: Isocitrate <=> cis-Aconitate + H2O (R01900, EC 4.2.1.3). Catalysed by aconitate hydratase 2 / 2-methylisocitrate dehydratase: acnB. Alternatively: Citrate <=> Isocitrate (R01324, EC 4.2.1.3). Catalysed by aconitate hydratase 2 / 2-methylisocitrate dehydratase: acnB.
Step 3: Isocitrate <=> 2-Oxoglutarate. Isocitrate + NADP+ <=> Oxalosuccinate + NADPH + H+ (R01899, EC 1.1.1.42). Catalysed by isocitrate dehydrogenase: icd2 (PKF022_03990). Then: Oxalosuccinate <=> 2-Oxoglutarate + CO2 (R00268, EC 1.1.1.42). Catalysed by isocitrate dehydrogenase: icd2. Alternatively: Isocitrate + NADP+ <=> 2-Oxoglutarate + CO2 + NADPH + H+ (R00267, EC 1.1.1.42). Catalysed by isocitrate dehydrogenase: icd2.

Reaction sequence 11:
Step 1: D-Fructose 6-phosphate <=> D-Glucosamine 6-phosphate. L-Glutamine + D-Fructose 6-phosphate <=> L-Glutamate + D-Glucosamine 6-phosphate (R00768, EC 2.6.1.16). Catalysed by glutamine---fructose-6-phosphate transaminase (isomerizing): glmS (PKF022_17900).
Step 2: D-Glucosamine 6-phosphate <=> alpha-D-Glucosamine 1-phosphate. alpha-D-Glucosamine 1-phosphate <=> D-Glucosamine 6-phosphate (R02060, EC 5.4.2.10). Catalysed by phosphoglucosamine mutase: glmM (PKF022_10000).
Step 3: alpha-D-Glucosamine 1-phosphate <=> N-Acetyl-alpha-D-glucosamine 1-phosphate. Acetyl-CoA + alpha-D-Glucosamine 1-phosphate <=> CoA + N-Acetyl-alpha-D-glucosamine 1-phosphate (R05332, EC 2.3.1.157). Catalysed by bifunctional UDP-N-acetylglucosamine pyrophosphorylase / glucosamine-1-phosphate N-acetyltransferase: glmU (PKF022_17910).
Step 4: N-Acetyl-alpha-D-glucosamine 1-phosphate <=> UDP-N-acetyl-alpha-D-glucosamine. UTP + N-Acetyl-alpha-D-glucosamine 1-phosphate <=> Diphosphate + UDP-N-acetyl-alpha-D-glucosamine (R00416, EC 2.7.7.23). Catalysed by bifunctional UDP-N-acetylglucosamine pyrophosphorylase / glucosamine-1-phosphate N-acetyltransferase: glmU.
Step 5: UDP-N-acetyl-alpha-D-glucosamine <=> UDP-N-acetyl-3-(1-carboxyvinyl)-D-glucosamine. Phosphoenolpyruvate + UDP-N-acetyl-alpha-D-glucosamine <=> UDP-N-acetyl-3-(1-carboxyvinyl)-D-glucosamine + Orthophosphate (R00660, EC 2.5.1.7). Catalysed by UDP-N-acetylglucosamine 1-carboxyvinyltransferase: murA (PKF022_01010).
Step 6: UDP-N-acetyl-3-(1-carboxyvinyl)-D-glucosamine <=> UDP-N-acetylmuramate. UDP-N-acetylmuramate + NAD+ <=> UDP-N-acetyl-3-(1-carboxyvinyl)-D-glucosamine + NADH + H+ (R03191, EC 1.3.1.98). Catalysed by UDP-N-acetylmuramate dehydrogenase: murB (PKF022_03010). Alternatively: UDP-N-acetylmuramate + NADP+ <=> UDP-N-acetyl-3-(1-carboxyvinyl)-D-glucosamine + NADPH + H+ (R03192, EC 1.3.1.98). Catalysed by UDP-N-acetylmuramate dehydrogenase: murB.

Reaction sequence 12 (genes listed for only part of it):
Step 1: GTP <=> Formamidopyrimidine nucleoside triphosphate. Reaction R00428 (folE, folE2), as in step 1 of reaction sequence 2.
Step 2: Formamidopyrimidine nucleoside triphosphate <=> 2,5-Diaminopyrimidine nucleoside triphosphate. Reaction R05046 (folE, folE2), as in step 2 of reaction sequence 2.
Step 3: 2,5-Diaminopyrimidine nucleoside triphosphate <=> 2,5-Diamino-6-(5'-triphosphoryl-3',4'-trihydroxy-2'-oxopentyl)-amino-4-oxopyrimidine. Reaction R05048 (folE, folE2), as in step 3 of reaction sequence 2.
Step 4: 2,5-Diamino-6-(5'-triphosphoryl-3',4'-trihydroxy-2'-oxopentyl)-amino-4-oxopyrimidine <=> 7,8-Dihydroneopterin 3'-triphosphate. Reaction R04639 (folE, folE2), as in step 4 of reaction sequence 2.
Step 5: 7,8-Dihydroneopterin 3'-triphosphate <=> 6-Carboxy-5,6,7,8-tetrahydropterin. Reaction R09959.
Step 6: 6-Carboxy-5,6,7,8-tetrahydropterin <=> 7-Carboxy-7-carbaguanine. 6-Carboxy-5,6,7,8-tetrahydropterin <=> 7-Carboxy-7-carbaguanine + Ammonia (R10002, EC 4.3.99.3). Catalysed by 7-carboxy-7-deazaguanine synthase: queE (PKF022_05990).
Step 7: 7-Carboxy-7-carbaguanine <=> 7-Cyano-7-carbaguanine. 2 ATP + Ammonia + 7-Carboxy-7-carbaguanine <=> 2 AMP + 2 Diphosphate + 7-Cyano-7-carbaguanine (R09978, EC 6.3.4.20). Catalysed by 7-cyano-7-deazaguanine synthase: queC (PKF022_02810).
Step 8: 7-Cyano-7-carbaguanine <=> 7-Aminomethyl-7-carbaguanine. 7-Aminomethyl-7-carbaguanine + 2 NADP+ <=> 7-Cyano-7-carbaguanine + 2 NADPH + 2 H+ (R07605, EC 1.7.1.13). Catalysed by 7-cyano-7-deazaguanine reductase: queF (PKF022_17020).

Reaction sequence 13:
Step 1: Phosphoenolpyruvate + D-Erythrose 4-phosphate <=> 2-Dehydro-3-deoxy-D-arabino-heptonate 7-phosphate. Phosphoenolpyruvate + D-Erythrose 4-phosphate + H2O <=> 2-Dehydro-3-deoxy-D-arabino-heptonate 7-phosphate + Orthophosphate (R01826, EC 2.5.1.54). Catalysed by 3-deoxy-7-phosphoheptulonate synthase: aroG (PKF022_15900).

This pathway is Metabolic pathways - Polynucleobacter sp. KF022.
KEGG pathway polk01100
Class: Pathway map
